Carbon fixation in photosynthetic organisms in Synechococcus sp. KORDI-49
Subsystem of KBase model GCF_000737575.1, a genome-scale metabolic model of Synechococcus sp. KORDI-49. It holds 6 reactions and 7 genes.
The model file names no subsystems; reactions are grouped by the subsystem or pathway that their identifiers have in BiGG, VMH, KEGG or MetaCyc, so a group may be only a fragment of its pathway.

- ATP + D-Ribulose5-phosphate <-> ADP + H+ + D-Ribulose 1,5-bisphosphate in the cytosol. ATP:D-ribulose-5-phosphate 1-phosphotransferase (EC 2.7.1.19), encoded by KR49_RS04000.
- H2O + CO2 + D-Ribulose 1,5-bisphosphate <-> 2 H+ + 2 3-Phosphoglycerate in the cytosol. 3-phospho-D-glycerate carboxy-lyase (dimerizing; D-ribulose-1,5-bisphosphate-forming) (EC 4.1.1.39), encoded by KR49_RS11895 or KR49_RS11900.
- Sedoheptulose 1,7-bisphosphate <-> Glycerone-phosphate + D-Erythrose4-phosphate in the cytosol. Sedoheptulose 1,7-bisphosphate D-glyceraldehyde-3-phosphate-lyase (EC 4.1.2.-, 4.1.2.13), encoded by KR49_RS03970.
- D-fructose-6-phosphate + Glyceraldehyde3-phosphate <-> D-Xylulose5-phosphate + D-Erythrose4-phosphate in the cytosol. D-Fructose 6-phosphate:D-glyceraldehyde-3-phosphate glycolaldehyde transferase (EC 2.2.1.1), encoded by KR49_RS08855.
- H2O + Sedoheptulose 1,7-bisphosphate -> Phosphate + Sedoheptulose7-phosphate in the cytosol. Sedoheptulose 1,7-bisphosphate 1-phosphohydrolase (EC 3.1.3.11, 3.1.3.37), encoded by KR49_RS02390.
- Phosphate + D-fructose-6-phosphate -> H2O + Acetylphosphate + D-Erythrose4-phosphate in the cytosol. D-fructose-6-phosphate D-erythrose-4-phosphate-lyase (adding phosphate; acetyl-phosphate-forming) (EC 4.1.2.22), encoded by KR49_RS08945.

Genes: KR49_RS04000, KR49_RS03970, KR49_RS02390, KR49_RS11895, KR49_RS11900, KR49_RS08945, KR49_RS08855